Arginine and Proline Metabolism in Homo sapiens
Subsystem of H. sapiens Recon 1 (pascalaldo/bigg_models_data), a genome-scale metabolic model of Homo sapiens. It holds 33 reactions and 33 genes.

- S-Adenosyl-L-methionine + H+ → S-Adenosylmethioninamine + CO2 in the cytosol. adenosylmethionine decarboxylase (EC 4.1.1.50), encoded by AMD1. PMID 2460457.
- L-Arginine + H+ → Agmatine + CO2 in the mitochondria. arginine decarboxylase (m) (EC 4.1.1.19), encoded by AZIN2. PMID 14752610.
- Agmatine + H2O → Putrescine + Urea in the mitochondria. agmatinase (m) (EC 3.5.3.11), encoded by AGMAT. PMID 15465778, 11914032, 15028567, 11804860.
- O2 + D-Proline → 1-Pyrroline-2-carboxylate + H+ + Hydrogen peroxide in the peroxisome. D-proline oxidase, perixosomal (EC 1.4.3.3), encoded by DAO.
- L-Glutamate 5-semialdehyde ⇌ 1-Pyrroline-5-carboxylate + H+ + H2O in the mitochondria. L-glutamate 5-semialdehyde dehydratase, reversible, mitochondrial, no gene assigned.
- 1-Pyrroline-5-carboxylate + 2 H+ + NADPH → NADP+ + L-Proline in the mitochondria. pyrroline-5-carboxylate reductase (m) (EC 1.5.1.2), encoded by (PYCR1) or (PYCR1).
- NAD+ + L-Proline → 1-Pyrroline-5-carboxylate + 2 H+ + NADH in the mitochondria. proline oxidase (NAD), mitochondrial (EC 1.5.1.2, 1.5.99.8), encoded by PRODH. PMID 10192398.
- 1-Pyrroline-5-carboxylate + 2 H+ + NADH → NAD+ + L-Proline in the mitochondria. pyrroline-5-carboxylate reductase (m) (EC 1.5.1.2), encoded by (PYCR1) or (PYCR1).
- FAD + L-Proline → 1-Pyrroline-5-carboxylate + FADH2 + H+ in the mitochondria. Proline dehydrogenase (m) (EC 1.5.99.8), encoded by PRODH. PMID 10192398.
- trans-4-Hydroxy-L-proline + NAD+ → L-1-Pyrroline-3-hydroxy-5-carboxylate + 2 H+ + NADH in the mitochondria. L-hydroxyproline dehydrogenase (NAD), mitochondrial (EC 1.5.1.12), encoded by (ALDH4A1) or (ALDH4A1). PMID 12660328, 15849464.
- L-1-Pyrroline-3-hydroxy-5-carboxylate + 2 H2O + NAD+ → L-erythro-4-Hydroxyglutamate + H+ + NADH in the mitochondria. L-1-pyrroline-3-hydroxy-5-carboxylate dehydrogenase (EC 1.5.1.12), encoded by (ALDH4A1) or (ALDH4A1). PMID 12660328, 500817, 15849464.
- L-4-Hydroxyglutamate semialdehyde + H2O + NAD+ ⇌ L-erythro-4-Hydroxyglutamate + 2 H+ + NADH in the mitochondria. L-4-hydroxyglutamate semialdehyde dehydrogenase, mitochondrial (EC 1.5.1.12), encoded by (ALDH4A1) or (ALDH4A1). PMID 15849464.
- L-erythro-4-Hydroxyglutamate + Oxaloacetate → 4-Hydroxy-2-oxoglutarate + L-Aspartate in the mitochondria. L-erythro-4-Hydroxyglutamate:2-oxoglutarate aminotransferase 2, mitochondrial (EC 2.6.1.21), encoded by GOT2. PMID 12660328, 15849464.
- 4-Hydroxy-2-oxoglutarate ⇌ Glyoxylate + Pyruvate in the mitochondria. _2-dehydro-3-deoxy-phosphogluconate aldolase, mitochondrial (EC 4.1.2.14), no gene assigned. PMID 12660328, 9783918, 14193832, 15849464.
- 2-Oxoglutarate + L-erythro-4-Hydroxyglutamate → 4-Hydroxy-2-oxoglutarate + L-Glutamate in the mitochondria. L-erythro-4-Hydroxyglutamate:2-oxoglutarate aminotransferase, mitochondrial (EC 2.6.1.1), encoded by GOT2. PMID 15849464.
- L-1-Pyrroline-3-hydroxy-5-carboxylate + H+ + H2O ⇌ L-4-Hydroxyglutamate semialdehyde in the mitochondria. L-1-Pyrroline-3-hydroxy-5-carboxylate spontaneous conversion to L-4-Hydroxyglutamate semialdehyde, mitochondrial, no gene assigned. PMID 12660328, 15849464.
- 5-Methylthioadenosine + Phosphate → 5-Methylthio-5-deoxy-D-ribose 1-phosphate + Adenine in the cytosol. _5'-methylthioadenosine phosphorylase (EC 2.4.2.28), encoded by MTAP. PMID 3091600, 2543672, 16000004.
- 5-Methylthio-5-deoxy-D-ribose 1-phosphate ⇌ 5-Methylthio-5-deoxy-D-ribulose 1-phosphate in the cytosol. _5-methylthioribose-1-phosphate isomerase (EC 5.3.1.23), no gene assigned. PMID 2543672.
- 5-Methylthio-5-deoxy-D-ribulose 1-phosphate → 2,3-diketo-5-methylthio-1-phosphopentane + H2O in the cytosol. _5-Methylthio-5-deoxy-D-ribulose 1-phosphate dehydratase (EC 4.2.1.109), no gene assigned. PMID 2543672.
- 2,3-diketo-5-methylthio-1-phosphopentane + H2O + O2 → 2-keto-4-methylthiobutyrate + Formate + 2 H+ + Phosphate in the cytosol. _2,3-diketo-5-methylthio-1-phosphopentane degradation reaction, no gene assigned. PMID 2543672.
- 2-keto-4-methylthiobutyrate + L-Glutamine + H+ → L-Glutamate + L-Methionine in the cytosol. _2-keto-4-methylthiobutyrate transamination, no gene assigned. PMID 2543672.
- 2-keto-4-methylthiobutyrate + L-Glutamate → 2-Oxoglutarate + L-Methionine in the cytosol. _2-keto-4-methylthiobutyrate transamination (EC 2.6.1.5, 2.6.1.57), no gene assigned. PMID 2543672.
- 2-Oxoglutarate + L-erythro-4-Hydroxyglutamate → 4-Hydroxy-2-oxoglutarate + L-Glutamate in the cytosol. L-erythro-4-Hydroxyglutamate:2-oxoglutarate aminotransferase (EC 2.6.1.1), encoded by GOT1.
- H2O + N4-Acetylaminobutanal + NAD+ → 4-Acetamidobutanoate + 2 H+ + NADH in the mitochondria. N4-Acetylaminobutanal:NAD+ oxidoreductase (m) (EC 1.2.1.3), encoded by (ALDH4A1) or (ALDH1B1) or (ALDH2).
- L-Arginine + H+ + NADPH + O2 → H2O + NADP+ + N-(omega)-Hydroxyarginine in the cytosol. Nitric Oxide Synthase (intermediate forming) (EC 1.14.13.39), encoded by (NOS1) or (NOS2) or (NOS2P2) or (NOS2P1) or (NOS3) or (NOS2). PMID 7558036, 7545544.
- NADPH + 2 N-(omega)-Hydroxyarginine + 2 O2 → 2 L-Citrulline + H+ + 2 H2O + NADP+ + 2 Nitric oxide in the cytosol. Nitric Oxide Synthase (NO forming) (EC 1.14.13.39), encoded by (NOS1) or (NOS2) or (NOS2P1) or (NOS2P2) or (NOS3) or (NOS2). PMID 7558036, 7545544.
- NAD+ + L-Proline → 1-Pyrroline-5-carboxylate + 2 H+ + NADH in the cytosol. proline oxidase (L-proline, NAD) (EC 1.5.1.2), encoded by PRODH2. PMID 10192398.
- 2-Oxoglutarate + O2 + L-Proline → trans-4-Hydroxy-L-proline + CO2 + Succinate in the endoplasmicReticulum. L-Proline,2-oxoglutarate:oxygen oxidoreductase (4-hydroxylating) (ER) (EC 1.14.11.2), encoded by (P4HB) and (P4HA1) or (P4HB) and (P4HA2). PMID 2543975, 3034602, 12714038.
- FAD + L-Proline → 1-Pyrroline-5-carboxylate + FADH2 + H+ in the cytosol. Proline dehydrogenase (EC 1.5.99.8), encoded by PRODH2. PMID 10192398.
- Acetyl-CoA + Putrescine → N-Acetylputrescine + CoA + H+ in the cytosol. Putrescine acetyltransferase (EC 2.3.1.57), encoded by (SAT2) or (SAT1). PMID 12803540.
- N-Acetylputrescine + H2O + O2 → Hydrogen peroxide + N4-Acetylaminobutanal + Ammonium in the cytosol. N-acetylputrescine: oxygen oxireductase (deaminating) (EC 1.4.3.4), encoded by (MAOB) or (MAOA).
- H2O + N4-Acetylaminobutanal + NAD+ → 4-Acetamidobutanoate + 2 H+ + NADH in the cytosol. N4-Acetylaminobutanal:NAD+ oxidoreductase (EC 1.2.1.3), encoded by (ALDH1A2) or (ALDH9A1) or (ALDH1A1) or (ALDH1A2) or (ALDH7A1) or (ALDH3A2) or (ALDH1A2).
- H2O + O2 + Putrescine → 4-Aminobutanal + Hydrogen peroxide + Ammonium in the cytosol. Putrescine:oxygen oxidoreductase (deaminating) (EC 1.4.3.6), encoded by (AOC3) or (AOC1) or (AOC2) or (AOC2). PMID 9119395.

Genes: ALDH4A1, AMD1, AGMAT, MAOB, MAOA, AZIN2, DAO, GOT1, GOT2, MTAP, ALDH1A2, ALDH9A1, ALDH1A1, ALDH7A1, ALDH3A2, ALDH1B1, ALDH2, NOS1, NOS2, NOS2P2, NOS2P1, NOS3, PYCR1, PRODH2, PRODH, P4HB, P4HA1, P4HA2, SAT2, SAT1, AOC3, AOC1, AOC2